One subsystem of BiGGr 562_15210, a genome-scale metabolic model of Escherichia coli (genome 562.15210): 233 reactions and 188 genes (part 2 of 2).

115. 2-hydroxy-6-ketononotrienedioate hydrolase, EC 3.7.1.14
   H2O + 2-hydroxy-6-oxonona-2,4,7-trienedioate → fumarate(2-) + hydron + 2-oxopent-4-enoate  (cytosol)
   Genes: BDFIMMFB_03566

116. 2-oxopent-4-enoate hydratase, EC 4.2.1.80
   H2O + 2-oxopent-4-enoate → (S)-4-hydroxy-2-oxopentanoate  (cytosol)
   Genes: BDFIMMFB_03565

117. 4-hydroxy-2-oxopentanoate aldolase, EC 4.1.2, 4.1.2.n4, 4.1.3.39
   (S)-4-hydroxy-2-oxopentanoate → acetaldehyde + pyruvate  (cytosol)
   Genes: BDFIMMFB_03563

118. 2-hydroxy-6-ketonona-2,4-dienedioic acid hydrolase, EC 3.7.1.14
   H2O + 2-hydroxy-6-oxonona-2,4-dienedioate → hydron + 2-oxopent-4-enoate + succinate(2-)  (cytosol)
   Genes: BDFIMMFB_03566

119. glucuronate isomerase (D-galacturonate), EC 5.3.1.12
   aldehydo-D-galacturonate ⇌ D-tagaturonate  (cytosol)
   Genes: BDFIMMFB_00645

120. trehalose-6-phosphate hydrolase, EC 3.2.1.122, 3.2.1.93
   H2O + alpha,alpha-trehalose 6-phosphate(2-) → D-glucopyranose 6-phosphate(2-) + D-glucopyranose  (cytosol)
   Genes: BDFIMMFB_04121

121. Fructoselysine phosphate deglycase
   fructoselysine 6-phosphate(1-) + H2O ⇌ D-glucopyranose 6-phosphate(2-) + L-lysinium(1+)  (cytosol)
   Genes: GAP

122. trehalose-phosphatase, EC 3.1.3.12
   H2O + alpha,alpha-trehalose 6-phosphate(2-) → phosphate + alpha,alpha-trehalose  (cytosol)
   Genes: BDFIMMFB_02011

123. alpha,alpha-trehalase, EC 3.2.1.28
   H2O + alpha,alpha-trehalose → 2 D-glucopyranose  (cytosol)
   Genes: BDFIMMFB_04931

124. Maltodextrin phosphorylase (maltoheptaose)
   Maltoheptaose + phosphate ⇌ Maltohexaose + D-glucopyranose 1-phosphate(2-)  (cytosol)
   Genes: BDFIMMFB_05041

125. Maltodextrin phosphorylase (maltohexaose)
   Maltohexaose + phosphate ⇌ Maltopentaose + D-glucopyranose 1-phosphate(2-)  (cytosol)
   Genes: BDFIMMFB_05041

126. Maltodextrin glucosidase (maltopentaose)
   Maltopentaose + H2O → Maltotetraose + D-glucopyranose  (cytosol)
   Genes: BDFIMMFB_03523

127. Maltodextrin glucosidase (maltotetraose)
   Maltotetraose + H2O → Maltotriose + D-glucopyranose  (cytosol)
   Genes: BDFIMMFB_03523

128. Maltodextrin glucosidase (maltotriose)
   Maltotriose + H2O → D-glucopyranose + maltose  (cytosol)
   Genes: BDFIMMFB_03523

129. Amylomaltase (maltopentaose)
   Maltopentaose + maltose → Maltohexaose + D-glucopyranose  (cytosol)
   Genes: BDFIMMFB_05042

130. Maltodextrin glucosidase (maltohexaose)
   Maltohexaose + H2O → Maltopentaose + D-glucopyranose  (cytosol)
   Genes: BDFIMMFB_03523

131. Maltodextrin phosphorylase (maltopentaose)
   Maltopentaose + phosphate ⇌ Maltotetraose + D-glucopyranose 1-phosphate(2-)  (cytosol)
   Genes: BDFIMMFB_05041

132. Amylomaltase (maltotetraose)
   Maltotetraose + maltose → Maltopentaose + D-glucopyranose  (cytosol)
   Genes: BDFIMMFB_05042

133. Amylomaltase (maltohexaose)
   Maltohexaose + maltose → Maltoheptaose + D-glucopyranose  (cytosol)
   Genes: BDFIMMFB_05042

134. Maltodextrin glucosidase (maltoheptaose)
   Maltoheptaose + H2O → Maltohexaose + D-glucopyranose  (cytosol)
   Genes: BDFIMMFB_03523

135. Amylomaltase (maltotriose)
   Maltotriose + maltose → Maltotetraose + D-glucopyranose  (cytosol)
   Genes: BDFIMMFB_05042

136. UDPglucose 4-epimerase, EC 5.1.3.2
   UDP-alpha-D-glucose(2-) ⇌ UDP-alpha-D-galactose(2-)  (cytosol)
   Genes: BDFIMMFB_03184

137. hexokinase (D-mannose:ATP), EC 2.7.1.1, 2.7.1.7
   ATP(4-) + D-mannopyranose → ADP(3-) + hydron + alpha-D-mannose 6-phosphate(2-)  (cytosol)

138. phosphomannomutase, EC 5.4.2.8
   alpha-D-mannose 1-phosphate(2-) ⇌ alpha-D-mannose 6-phosphate(2-)  (cytosol)
   Genes: BDFIMMFB_01709

139. mannose 6-phosphate phosphatase
   H2O + alpha-D-mannose 6-phosphate(2-) → D-mannopyranose + phosphate  (cytosol)
   Genes: BDFIMMFB_03122 or BDFIMMFB_02174 or BDFIMMFB_04721 or BDFIMMFB_04595

140. L-ribulokinase (L-ribulose), EC 2.7.1.16
   ATP(4-) + L-ribulose → ADP(3-) + hydron + L-ribulose 5-phosphate(2-)  (cytosol)
   Genes: BDFIMMFB_03900

141. 2-dehydro-3-deoxygluconokinase, EC 2.7.1.178, 2.7.1.45
   2-dehydro-3-deoxy-D-gluconate + ATP(4-) → 2-dehydro-3-deoxy-6-phosphonato-D-gluconate(3-) + ADP(3-) + hydron  (cytosol)
   Genes: BDFIMMFB_04924

142. Phosphofructokinase
   ATP(4-) + D-tagatopyranose 1-phosphate(2-) → ADP(3-) + hydron + D-tagatofuranose 1,6-bisphosphate(4-)  (cytosol)
   Genes: BDFIMMFB_04489

143. fructose-1-phosphate kinase, EC 2.7.1.56
   ATP(4-) + beta-D-fructofuranose 1-phosphate(2-) → ADP(3-) + beta-D-fructofuranose 1,6-bisphosphate(4-) + hydron  (cytosol)
   Genes: BDFIMMFB_01595

144. L-fuculokinase, EC 2.7.1.51
   ATP(4-) + L-fuculose → ADP(3-) + L-fuculose 1-phosphate(2-) + hydron  (cytosol)
   Genes: BDFIMMFB_01032

145. N-acetyl-D-mannosamine kinase, EC 2.7.1.60
   N-acetyl-D-mannosamine + ATP(4-) → N-acetyl-D-mannopyranosamine 6-phosphate(2-) + ADP(3-) + hydron  (cytosol)
   Genes: BDFIMMFB_00532

146. N-acetylmannosamine 6-phosphate epimerase, EC 5.1.3.9
   N-acetyl-D-mannopyranosamine 6-phosphate(2-) ⇌ N-acetyl-D-glucosamine 6-phosphate(2-)  (cytosol)
   Genes: BDFIMMFB_00531

147. N-acetylglucosamine-6-phosphate deacetylase, EC 3.5.1.25
   N-acetyl-D-glucosamine 6-phosphate(2-) + H2O → acetate + alpha-D-glucosamine 6-phosphate(1-)  (cytosol)
   Genes: BDFIMMFB_03272

148. glucosamine-6-phosphate deaminase, EC 3.5.99.6
   alpha-D-glucosamine 6-phosphate(1-) + H2O → beta-D-fructofuranose 6-phosphate(2-) + ammonium  (cytosol)
   Genes: BDFIMMFB_03271

149. 2-dehydro-3-deoxygalactonokinase, EC 2.7.1.178, 2.7.1.58
   2-dehydro-3-deoxy-D-galactonate + ATP(4-) → 6-phosphonato-2-dehydro-3-deoxy-D-galactate(3-) + ADP(3-) + hydron  (cytosol)
   Genes: BDFIMMFB_04724

150. ribose 1-phosphokinase
   ATP(4-) + alpha-D-ribose 1-phosphate(2-) → ADP(3-) + hydron + alpha-D-ribose 1,5-bisphosphate(4-)  (cytosol)

151. ribose-1,5-bisphosphokinase, EC 2.7.4.23
   ATP(4-) + alpha-D-ribose 1,5-bisphosphate(4-) → ADP(3-) + 5-O-phosphonato-alpha-D-ribofuranosyl diphosphate(5-)  (cytosol)
   Genes: BDFIMMFB_04279

152. Allose kinase, EC 2.7.1.55
   aldehydo-D-allose + ATP(4-) → ADP(3-) + D-allose 6-phosphate(2-) + hydron  (cytosol)
   Genes: BDFIMMFB_04289

153. Allose 6-phosphate isomerase, EC 5.3.1.6
   D-allose 6-phosphate(2-) ⇌ D-psicose 6-phosphate(2-)  (cytosol)
   Genes: BDFIMMFB_04283

154. rhamnulokinase, EC 2.7.1.5
   ATP(4-) + L-rhamnulose → ADP(3-) + hydron + L-rhamnulose 1-phosphate(2-)  (cytosol)
   Genes: BDFIMMFB_04500

155. L-xylulokinase, EC 2.7.1.53
   ATP(4-) + L-xylulose → ADP(3-) + hydron + L-xylulose 5-phosphate(2-)  (cytosol)
   Genes: BDFIMMFB_03900 or BDFIMMFB_04866

156. ?-D-ribose 1-methylphosphonate 5-triphosphate synthase
   ATP(4-) + methylphosphonate(1-) → adenine + alpha-D-ribose 1-methylphosphonate 5-triphosphate(5-)  (cytosol)
   Genes: BDFIMMFB_04277 and BDFIMMFB_04273 and BDFIMMFB_04274 and BDFIMMFB_04272

157. RPnTP hydrolase
   H2O + alpha-D-ribose 1-methylphosphonate 5-triphosphate(5-) → hydron + diphosphate(3-) + alpha-D-ribose 1-methylphosphonate 5-phosphate(3-)  (cytosol)
   Genes: BDFIMMFB_04278

158. carbon-phosphorous lyase
   alpha-D-ribose 1-methylphosphonate 5-phosphate(3-) → methane + 5-phosphonato-alpha-D-ribose cyclic-1,2-phosphate(3-)  (cytosol)
   Genes: BDFIMMFB_04275

159. 5-phospho-?-D-ribosyl 1,2-cyclic phosphate phosphodiesterase
   H2O + 5-phosphonato-alpha-D-ribose cyclic-1,2-phosphate(3-) → hydron + alpha-D-ribose 1,5-bisphosphate(4-)  (cytosol)
   Genes: BDFIMMFB_04281

160. Fructoselysine Kinase
   ATP(4-) + fructosyllysine(1+) → ADP(3-) + fructoselysine 6-phosphate(1-) + hydron  (cytosol)
   Genes: GAP

161. 6-deoxy-6-sulfofructose kinase
   ATP(4-) + 6-deoxy-6-sulfo-D-fructofuranose(1-) → ADP(3-) + hydron + 6-deoxy-6-sulfo-D-fructofuranose 1-phosphate(3-)  (cytosol)
   Genes: GAP

162. 6-deoxy-6-sulfofructose-1-phosphate aldolase
   6-deoxy-6-sulfo-D-fructofuranose 1-phosphate(3-) → glycerone phosphate(2-) + 3-sulfolactaldehyde(1-)  (cytosol)
   Genes: GAP

163. arabinose-5-phosphate isomerase, EC 5.3.1.13
   D-ribulose 5-phosphate(2-) ⇌ aldehydo-D-arabinose 5-phosphate(2-)  (cytosol)
   Genes: BDFIMMFB_00550 or BDFIMMFB_01127

164. L-rhamnose isomerase, EC 5.3.1.14
   L-rhamnopyranose ⇌ L-rhamnulose  (cytosol)
   Genes: BDFIMMFB_04501

165. L(+)-tartrate dehydratase, EC 4.2.1.32
   L-tartrate(2-) → H2O + oxaloacetate(2-)  (cytosol)
   Genes: BDFIMMFB_00675 and BDFIMMFB_00676

166. D-mannonate hydrolyase, EC 4.2.1.8
   D-mannonate → 2-dehydro-3-deoxy-D-gluconate + H2O  (cytosol)
   Genes: BDFIMMFB_04058

167. altronate hydrolase, EC 4.2.1.7
   D-altronate → 2-dehydro-3-deoxy-D-gluconate + H2O  (cytosol)
   Genes: BDFIMMFB_00646

168. b-galactosidase, EC 3.2.1.108, 3.2.1.23
   H2O + lactose → alpha-D-galactose + D-glucopyranose  (cytosol)
   Genes: BDFIMMFB_03571

169. xylose isomerase, EC 5.3.1.5
   D-xylopyranose ⇌ D-xylulose  (cytosol)
   Genes: BDFIMMFB_04882

170. Phosphoglycolate phosphatase, EC 3.1.3.18
   2-phosphonatoglycolate(3-) + H2O → glycolate + phosphate  (cytosol)
   Genes: BDFIMMFB_05074

171. Glycolate oxidase
   glycolate + ubiquinone-8 → glyoxylate + ubiquinol-8  (cytosol)
   Genes: BDFIMMFB_00775 and BDFIMMFB_00776 and BDFIMMFB_00777

172. Glycolate oxidase
   glycolate + menaquinone-8 → glyoxylate + menaquinol-8  (cytosol)
   Genes: BDFIMMFB_00775 and BDFIMMFB_00776 and BDFIMMFB_00777

173. Glycolate oxidase
   2-demethylmenaquinone-8 + glycolate → 2-demethylmenaquinol-8 + glyoxylate  (cytosol)
   Genes: BDFIMMFB_00775 and BDFIMMFB_00776 and BDFIMMFB_00777

174. adenosine hydrolase, EC 3.2.2.1, 3.2.2.7, 3.2.2.8
   adenosine + H2O → adenine + D-ribofuranose  (cytosol)
   Genes: BDFIMMFB_03935

175. L-arabinose isomerase, EC 5.3.1.4, 5.3.1.5
   aldehydo-L-arabinose ⇌ L-ribulose  (cytosol)
   Genes: BDFIMMFB_03901

176. a-galactosidase (melibiose), EC 3.2.1.20, 3.2.1.22
   H2O + melibiose → alpha-D-galactose + D-glucopyranose  (cytosol)
   Genes: BDFIMMFB_04254

177. L-fucose isomerase, EC 5.3.1.3
   alpha-L-fucose ⇌ L-fuculose  (cytosol)
   Genes: BDFIMMFB_01033

178. L-ascorbate 6-phosphate lactonase
   L-ascorbate-6-phosphate + H2O → 3-dehydro-L-gulonate 6-phosphate + hydron  (cytosol)
   Genes: BDFIMMFB_04171

179. 2-O-alpha-mannosyl-6-phosphate-D-glycerate hydrolase, EC 3.2.1.170
   H2O + 2-O-(6-phospho-alpha-D-mannosyl)-D-glycerate → D-glycerate + alpha-D-mannose 6-phosphate(2-)  (cytosol)
   Genes: BDFIMMFB_03213

180. N-acetylmuramate 6-phosphate hydrolase, EC 4.2.1.126
   N-acetyl-beta-muramate 6-phosphate + H2O → N-acetyl-D-glucosamine 6-phosphate(2-) + (R)-lactate  (cytosol)
   Genes: BDFIMMFB_01347

181. Cytidine hydrolase, EC 3.2.2.3, 3.2.2.8
   cytidine + H2O → cytosine + D-ribofuranose  (cytosol)
   Genes: BDFIMMFB_01601 or BDFIMMFB_03295 or BDFIMMFB_03935

182. Taurine dioxygenase, EC 1.14.11.17
   2-oxoglutarate(2-) + dioxygen + taurine → ammonioacetaldehyde + CO2 + hydron + sulfite + succinate(2-)  (cytosol)
   Genes: BDFIMMFB_03554

183. phosphopentomutase 2 (deoxyribose), EC 5.4.2.7
   2-deoxy-alpha-D-ribose 1-phosphate(2-) ⇌ 2-deoxy-D-ribofuranose 5-phosphate(2-)  (cytosol)
   Genes: BDFIMMFB_03982

184. deoxyribose-phosphate aldolase, EC 4.1.2.4
   2-deoxy-D-ribofuranose 5-phosphate(2-) → acetaldehyde + glyceraldehyde 3-phosphate(2-)  (cytosol)
   Genes: BDFIMMFB_03984

185. N-Acetylneuraminate lyase, EC 4.1.3.3
   N-acetyl-beta-neuraminate → N-acetyl-D-mannosamine + pyruvate  (cytosol)
   Genes: BDFIMMFB_00529

186. glucarate dehydratase, EC 4.2.1.40
   D-glucarate(2-) → 5-dehydro-4-deoxy-D-glucarate(2-) + H2O  (cytosol)
   Genes: BDFIMMFB_01047 or BDFIMMFB_01048

187. 5-dehydro-4-deoxyglucarate aldolase, EC 4.1.2.20
   5-dehydro-4-deoxy-D-glucarate(2-) → 2-hydroxy-3-oxopropanoate + pyruvate  (cytosol)
   Genes: BDFIMMFB_00619

188. hydroxypyruvate isomerase, EC 5.3.1.22
   3-hydroxypyruvate ⇌ 2-hydroxy-3-oxopropanoate  (cytosol)
   Genes: BDFIMMFB_03415

189. Arbutin 6-phosphate glucohydrolase, EC 3.2.1.86
   arbutin 6-phosphate(2-) + H2O → D-glucopyranose 6-phosphate(2-) + hydroquinone  (cytosol)
   Genes: BDFIMMFB_00925 or BDFIMMFB_04698

190. Phytase (periplasm)
   6 H2O + myo-inositol hexakisphosphate(12-) → myo-inositol + 6 phosphate  (periplasm)
   Genes: BDFIMMFB_02973

191. alpha,alpha-trehalase (periplasm), EC 3.2.1.28
   H2O + alpha,alpha-trehalose → 2 D-glucopyranose  (periplasm)
   Genes: BDFIMMFB_02730

192. Lyxose isomerase, EC 5.3.1.-
   L-lyxopyranose → L-xylulose  (cytosol)
   Genes: BDFIMMFB_04501

193. aldose-1-epimerase, EC 5.1.3.3
   beta-D-galactose → alpha-D-galactose  (periplasm)
   Genes: BDFIMMFB_03187

194. UDPgalactose pyrophosphohydrolase, EC 3.6.1.45
   H2O + UDP-alpha-D-galactose(2-) → alpha-D-galactose 1-phosphate(2-) + 2 hydron + uridine 5'-monophosphate(2-)  (periplasm)
   Genes: BDFIMMFB_03446

195. D-galactose 1-phosphatase, EC 3.1.3.94
   alpha-D-galactose 1-phosphate(2-) + H2O → alpha-D-galactose + phosphate  (periplasm)
   Genes: BDFIMMFB_02960

196. UDP-N-acetyl-D-glucosamine pyrophosphohydrolase (periplasm), EC 3.6.1.45
   H2O + UDP-N-acetyl-alpha-D-glucosamine(2-) → N-acetyl-alpha-D-glucosamine 1-phosphate(2-) + 2 hydron + uridine 5'-monophosphate(2-)  (periplasm)
   Genes: BDFIMMFB_03446

197. N-acetyl-D-glucosamine 1-phosphatase (periplasm), EC 3.1.3.10
   N-acetyl-alpha-D-glucosamine 1-phosphate(2-) + H2O → N-acetyl-D-glucosamine + phosphate  (periplasm)

198. UDP-N-acetyl-D-galactosamine pyrophosphohydrolase (periplasm), EC 3.6.1.45
   H2O + UDP-N-acetyl-alpha-D-galactosamine(2-) → N-acetyl-alpha-D-galactosamine 1-phosphate(2-) + 2 hydron + uridine 5'-monophosphate(2-)  (periplasm)
   Genes: BDFIMMFB_03446

199. N-acetyl-D-galactosamine 1-phosphatase (periplasm), EC 3.1.3.10
   N-acetyl-alpha-D-galactosamine 1-phosphate(2-) + H2O → N-acetyl-alpha-D-galactosamine + phosphate  (periplasm)

200. UDP-D-glucuronate pyrophosphohydrolase (periplasm)
   H2O + UDP-alpha-D-glucuronate(3-) → 1-phosphonato-alpha-D-glucuronate(3-) + 2 hydron + uridine 5'-monophosphate(2-)  (periplasm)
   Genes: BDFIMMFB_03446

201. Glucuronate 1-phosphate phosphatase (periplasm)
   1-phosphonato-alpha-D-glucuronate(3-) + H2O → D-glucopyranuronate + phosphate  (periplasm)

202. 2,3-diaminopropionate amonnia lyase
   2,3-diaminopropionate + H2O → 2 ammonium + pyruvate  (cytosol)
   Genes: BDFIMMFB_00955

203. b-galactosidase, EC 3.2.1.108, 3.2.1.23
   H2O + lactose → alpha-D-galactose + D-glucopyranose  (periplasm)
   Genes: BDFIMMFB_01629

204. L-fucose isomerase, EC 5.3.1.3
   D-arabinopyranose ⇌ D-ribulose  (cytosol)
   Genes: BDFIMMFB_01033

205. ribose 5-phosphate phosphatase
   H2O + D-ribofuranose 5-phosphate(2-) → phosphate + D-ribofuranose  (periplasm)
   Genes: BDFIMMFB_04327 or BDFIMMFB_03542

206. Alpha-amylase
   1,4-alpha-D-glucan → Maltohexaose  (cytosol)
   Genes: BDFIMMFB_01924

207. Alpha-amylase (periplasm)
   1,4-alpha-D-glucan → Maltohexaose  (periplasm)
   Genes: BDFIMMFB_04876

208. Uridine hydrolase, EC 3.2.2.3
   H2O + uridine → D-ribofuranose + uracil  (cytosol)
   Genes: BDFIMMFB_01601 or BDFIMMFB_03295 or BDFIMMFB_03935

209. galactarate dehydratase, EC 4.2.1.42
   galactarate(2-) → 5-dehydro-4-deoxy-D-glucarate(2-) + H2O  (cytosol)
   Genes: BDFIMMFB_00617

210. glycerol 2-phosphate phosphatase (periplasmic), EC 3.1.3.19
   glycerol 2-phosphate(2-) + H2O → glycerol + phosphate  (periplasm)
   Genes: BDFIMMFB_04327 or BDFIMMFB_03542

211. UDPglucose pyrophosphohydrolase, EC 3.6.1.45, 3.6.1.8, 3.6.1.9
   H2O + UDP-alpha-D-glucose(2-) → D-glucopyranose 1-phosphate(2-) + 2 hydron + uridine 5'-monophosphate(2-)  (periplasm)
   Genes: BDFIMMFB_03446

212. galactonate dehydratase, EC 4.2.1.140, 4.2.1.6
   D-galactonate → 2-dehydro-3-deoxy-D-galactonate + H2O  (cytosol)
   Genes: BDFIMMFB_04726

213. 2-deoxyglucose-6-phosphatase, EC 3.1.3.68
   2-deoxy-D-glucopyranose 6-phosphate(2-) + H2O → 2-deoxy-D-glucopyranose + phosphate  (cytosol)
   Genes: BDFIMMFB_04595 or BDFIMMFB_02174 or BDFIMMFB_01471 or BDFIMMFB_03480

214. 6-phospho-beta-glucosidase
   6-phosphonato-beta-D-glucosyl-(1->4)-D-glucose(2-) + H2O → D-glucopyranose 6-phosphate(2-) + D-glucopyranose  (cytosol)
   Genes: BDFIMMFB_02168 or BDFIMMFB_04698

215. D(-)-tartrate dehydratase, EC 4.2.1.81
   D-tartrate(2-) → H2O + oxaloacetate(2-)  (cytosol)
   Genes: BDFIMMFB_04252

216. cyclic bis(3->5')diguanylate phosphodiesterase
   c-di-GMP(2-) + H2O → pGpG(3-) + hydron  (cytosol)
   Genes: BDFIMMFB_01292 or BDFIMMFB_02364 or BDFIMMFB_04925 or BDFIMMFB_02602 or BDFIMMFB_03594

217. 1-O-Methyl-Beta-D-glucuronidase
   1-O-methyl-Beta-D-glucuronate + H2O → D-glucopyranuronate + methanol  (cytosol)
   Genes: BDFIMMFB_02283

218. glycerol-2-phosphate phosphatase, EC 3.1.3.19
   glycerol 2-phosphate(2-) + H2O → glycerol + phosphate  (cytosol)
   Genes: BDFIMMFB_01258

219. 2-hydroxyethyldisulfide reductase
   2,2'-dithiodiethanol + 2 glutathionate(1-) → glutathione disulfide(2-) + 2 mercaptoethanol  (cytosol)
   Genes: BDFIMMFB_00758 or BDFIMMFB_01462

220. phenylhydantoinase
   D-5-phenylhydantoin + H2O → N-carbamoyl-D-phenylglycine  (cytosol)
   Genes: BDFIMMFB_00953

221. chito-oligosaccharide mono-deacetylase
   diacetylchitobiose-6'-phosphate(2-) + H2O → acetate + N'-monoacetylchitobiose-6'-phosphate(1-)  (cytosol)
   Genes: BDFIMMFB_02169

222. monoacetylchitobiose-6-phosphate hydrolase
   H2O + N'-monoacetylchitobiose-6'-phosphate(1-) → N-acetyl-D-glucosamine 6-phosphate(2-) + 2-ammonio-2-deoxy-D-glucopyranose  (cytosol)
   Genes: BDFIMMFB_02168

223. erythrose-4-phosphate phosphatase
   D-erythrose 4-phosphate(2-) + H2O → D-erythrose + phosphate  (cytosol)
   Genes: BDFIMMFB_03122 or BDFIMMFB_01471 or BDFIMMFB_01146 or BDFIMMFB_04595 or BDFIMMFB_02174

224. Ribulose-5-Phosphate Phosphatase
   H2O + D-ribulose 5-phosphate(2-) → phosphate + D-ribulose  (cytosol)
   Genes: BDFIMMFB_01471

225. 3-phosphohydroxypyruvate phosphatase
   3-phosphonatooxypyruvate(3-) + H2O → 3-hydroxypyruvate + phosphate  (cytosol)
   Genes: BDFIMMFB_02095

226. L-rhamnonate dehydratase
   L-rhamnonate ⇌ H2O + 2-dehydro-3-deoxy-L-rhamnonate  (cytosol)
   Genes: BDFIMMFB_01515

227. D-fructose 1-phosphate phosphatase
   beta-D-fructofuranose 1-phosphate(2-) + H2O → beta-D-fructofuranose + phosphate  (cytosol)
   Genes: BDFIMMFB_01146 or BDFIMMFB_01471 or BDFIMMFB_03122 or BDFIMMFB_04721

228. fructoselysine 3-epimerase
   psicosyllysine(1+) ⇌ fructosyllysine(1+)  (cytosol)
   Genes: GAP

229. D-xylonate dehydratase
   D-xylonate ⇌ 2-dehydro-3-deoxy-D-arabinonate + H2O  (cytosol)
   Genes: GAP

230. hydroxyphenylacetyl-CoA thioesterase
   3,4-dihydroxyphenylacetyl-CoA(4-) + H2O → (3,4-dihydroxyphenyl)acetate + coenzyme A(4-) + hydron  (cytosol)
   Genes: GAP

231. sulfoquinovosidase
   H2O + 3-(alpha-D-6-sulfoquinovosyl)-sn-glycerol(1-) → glycerol + 6-sulfo-alpha-D-quinovose(1-)  (cytosol)
   Genes: GAP

232. sulfoquinovose isomerase
   6-sulfo-alpha-D-quinovose(1-) → 6-deoxy-6-sulfo-D-fructofuranose(1-)  (cytosol)
   Genes: GAP

233. 2-hydroxycyclohepta-1,4,6-triene-1-carboxyl-CoA thioesterase
   2-hydroxycyclohepta-1,4,6-triene-1-carboxyl-CoA + H2O → 2-hydroxycyclohepta-1,4,6-triene-1-carboxylate + coenzyme A(4-)  (cytosol)
   Genes: GAP

Subsystem: Alternate Carbon Metabolism